AGORA2 Faecalibacterium prausnitzii SL3 3: Aminosugar metabolism
Organism: Faecalibacterium prausnitzii SL3 3
14 reactions and 14 genes.

reaction | equation | compartment | EC | gene rule | PMID
ACGAM2E: N-Acetylglucosamine 2-Epimerase | N-acetyl-D-glucosamine <=> N-acetyl-D-mannosamine | cytosol | 5.1.3.8 | g.2830.peg.261 | -
ACGAMK: N-Acetylglucosamine Kinase | N-acetyl-D-glucosamine + ATP => N-acetyl-D-glucosamine 6-phosphate(2-) + ADP + H+ | cytosol | 2.7.1.59 | - | -
ACGAMPM: Phosphoacetylglucosamine Mutase | N-acetyl-D-glucosamine 6-phosphate(2-) <=> N-Acetyl-D-glucosamine 1-phosphate | cytosol | 5.4.2.3 | g.2830.peg.1485 | -
UAGDP: UDP-N-Acetylglucosamine Diphosphorylase | N-Acetyl-D-glucosamine 1-phosphate + H+ + UTP => Diphosphate + UDP-N-acetyl-alpha-D-glucosamine(2-) | cytosol | 2.7.7.23 | 657322.3.1405_5_4.peg | -
UAG2E: UDP-N-acetylglucosamine 2-epimerase | UDP-N-acetyl-alpha-D-glucosamine(2-) <=> UDP-N-acetyl-D-mannosamine | cytosol | 5.1.3.14 | - | -
UACMAMAT: beta-1,4-N-acetylmannosaminyltransferase | UDP-N-acetyl-D-mannosamine + Undecaprenyl diphospho N-acetyl-glucosamine <=> N-Acetyl-beta-D-mannosaminyl-1,4-N-acetyl-D- glucosaminyldiphosphoundecaprenol + H+ + UDP | cytosol | 2.4.1.187 | - | -
UAG4E: UDP-N-Acetylglucosamine 4-Epimerase | UDP-N-acetyl-alpha-D-glucosamine(2-) <=> UDP-N-acetyl-D-galactosamine(2-) | cytosol | 5.1.3.7 | g.2830.peg.592 or g.2830.peg.2426 | -
UAGCVT_r: UDP-N-acetylglucosamine 1-carboxyvinyltransferase (EC 2.5.1.7) | Phosphoenolpyruvate + UDP-N-acetyl-alpha-D-glucosamine(2-) <=> phosphate + UDP-N-acetyl-3-O-(1-carboxyvinyl)-D-glucosamine | cytosol | 2.5.1.7 | g.2830.peg.877 or g.2830.peg.2911 | -
AGDC: N-Acetylglucosamine-6-Phosphate Deacetylase | N-acetyl-D-glucosamine 6-phosphate(2-) + H2O => Acetate + D-Glucosamine 6-phosphate | cytosol | 3.5.1.25 | g.2830.peg.906 | -
G6PDA: Glucosamine-6-Phosphate Deaminase | D-Glucosamine 6-phosphate + H2O => D-Fructose 6-phosphate + Ammonium | cytosol | 3.5.99.6 | g.2830.peg.2268 or g.2830.peg.2497 | -
GF6PTA: Glutamine-Fructose-6-Phosphate Transaminase | D-Fructose 6-phosphate + L-glutamine => D-Glucosamine 6-phosphate + L-glutamate | cytosol | 2.6.1.16 | 657322.3.2652.peg | -
AMANAPEr: N-acetylmannosamine 6-phosphate epimerase | N-acetyl-D-mannosamine 6-phosphate(2-) <=> N-acetyl-D-glucosamine 6-phosphate(2-) | cytosol | 5.1.3.9 | g.2830.peg.458 | -
ACNML: N-Acetylneuraminate lyase | N-acetylneuraminate => N-acetyl-D-mannosamine + Pyruvate | cytosol | 4.1.3.3 | g.2830.peg.762 or g.2830.peg.762 | -
UDPGALM: UDPgalactopyranose mutase | UDP-D-galactose(2-) => UDP-D-galacto-1,4-furanose | cytosol | 5.4.99.9 | g.2830.peg.1011 | -